One subsystem of AGORA 1.03 Selenomonas ruminantium AC2024, a genome-scale metabolic model of Selenomonas ruminantium AC2024: 12 reactions and 8 genes.

1. 3,4-Dihydroxy-2-butanone-4-phosphate synthase, EC 4.1.99.12
   D-ribulose 5-phosphate(2-) → 3,4-dihydroxy-2-butanone 4-phosphate + Formate + H+  (cytosol)
   Genes: g.242786.CDS.1738 and g.242786.CDS.1738

2. riboflavin synthase, EC 2.5.1.78, 2.5.1.9
   4-(1-D-Ribitylamino)-5-aminouracil + 3,4-dihydroxy-2-butanone 4-phosphate → 6,7-Dimethyl-8-(1-D-ribityl)lumazine + 2 H2O + phosphate  (cytosol)
   Genes: g.242786.CDS.1633

3. riboflavin synthase, EC 2.5.1.9
   2 6,7-Dimethyl-8-(1-D-ribityl)lumazine → 4-(1-D-Ribitylamino)-5-aminouracil + Riboflavin  (cytosol)
   Genes: g.242786.CDS.1385

4. flavin reductase (NAD), EC 1.5.1.36, 1.5.1.41
   H+ + NADH + Riboflavin → NAD+ + Reduced riboflavin  (cytosol)
   Genes: g.242786.CDS.2268

5. Riboflavin Kinase, EC 2.7.1.26
   ATP + Riboflavin → ADP + FMN + H+  (cytosol)
   Genes: g.242786.CDS.1216 and g.242786.CDS.1216

6. FMN Adenylyltransferase, EC 2.7.7.2
   ATP + FMN + H+ → FAD + Diphosphate  (cytosol)
   Genes: g.242786.CDS.1216 and g.242786.CDS.1216

7. GTP cyclohydrolase II
   GTP + 3 H2O → 2,5-Diamino-6-hydroxy-4-(5-phosphoribosylamino)-pyrimidine + Formate + 2 H+ + Diphosphate  (cytosol)
   Genes: g.242786.CDS.1738

8. diaminohydroxyphosphoribosylaminopyrimidine deaminase
   2,5-Diamino-6-hydroxy-4-(5-phosphoribosylamino)-pyrimidine + H2O + H+ → 5-Amino-6-(5-phosphoribosylamino)uracil + Ammonium  (cytosol)
   Genes: g.242786.CDS.1517 and g.242786.CDS.1517

9. 5-amino-6-(5-phosphoribosylamino)uracil reductase, EC 1.1.1.193
   5-Amino-6-(5-phosphoribosylamino)uracil + H+ + NADPH → 5-Amino-6-(5-phosphoribitylamino)uracil + NADP+  (cytosol)
   Genes: g.242786.CDS.1517 or g.242786.CDS.1517

10. pyrimidine phosphatase, EC 3.1.3.-, 3.1.3.104
   5-Amino-6-(5-phosphoribitylamino)uracil + H2O → 4-(1-D-Ribitylamino)-5-aminouracil + phosphate  (cytosol)
   Genes: unknown gene

11. GTP diphosphokinase, EC 2.7.6.5
   ATP + GTP → AMP + Guanosine 3-diphosphate 5-triphosphate + H+  (cytosol)
   Genes: g.242786.CDS.2442

12. 5-Nucleotidase (dTMP), EC 3.1.3.35, 3.1.3.5, 3.1.3.89
   H2O + NMN → phosphate + N-Ribosylnicotinamide  (cytosol)
   Genes: g.242786.CDS.2399

Genes: g.242786.CDS.1517, g.242786.CDS.1738, g.242786.CDS.2268, g.242786.CDS.1216, g.242786.CDS.2442, g.242786.CDS.2399, g.242786.CDS.1633, g.242786.CDS.1385

Subsystem: Vitamin B2 metabolism